One carbon pool by folate in Escherichia coli O157:H7 str. Sakai
Subsystem of Path2Models BMID000000141309, a genome-scale metabolic model of Escherichia coli O157:H7 str. Sakai. It holds 25 reactions and 24 genes.
The model assigns no subsystems; reactions are grouped by the KEGG pathway of their KEGG reaction, so a group may be only a fragment of its pathway. Arrows are two-way because the pipeline did not curate directions.

1. 5,10-Methylenetetrahydrofolate:dUMP C-methyltransferase, EC 2.1.1.45
   (6R)-5,10-methylenetetrahydrofolate + dUMP <-> dTMP + dihydrofolate(2-)  (intracellular)
   Genes: ECs3684 or MetaCyc_GJFA_3652_MONOMER

2. 5,6,7,8-tetrahydrofolate:NAD+ oxidoreductase, EC 1.5.1.3
   H(+) + NADH(2-) + dihydrofolate(2-) <-> (6S)-5,6,7,8-tetrahydrofolate + NAD(+)  (intracellular)
   Genes: ECs0051 or ECs2312

3. dihydrofolate:NAD+ oxidoreductase, EC 1.5.1.3
   H(+) + NADH(2-) + folate <-> dihydrofolate(2-) + NAD(+)  (intracellular)
   Genes: ECs0051

4. 5,6,7,8-tetrahydrofolate:NADP+ oxidoreductase, EC 1.5.1.3
   H(+) + dihydrofolate(2-) + NADPH <-> NADP(+) + (6S)-5,6,7,8-tetrahydrofolate  (intracellular)
   Genes: ECs0051 or ECs2312 or MetaCyc_GJFA_50_MONOMER

5. dihydrofolate:NADP+ oxidoreductase, EC 1.5.1.3
   H(+) + NADPH + folate <-> dihydrofolate(2-) + NADP(+)  (intracellular)
   Genes: ECs0051

6. 5-methyltetrahydrofolate:NADP+ oxidoreductase, EC 1.5.1.20, 1.7.99.5
   H(+) + (6R)-5,10-methylenetetrahydrofolate + NADPH <-> 5-methyltetrahydrofolate(2-) + NADP(+)  (intracellular)
   Genes: ECs4870

7. 5-Methyltetrahydrofolate:L-homocysteine S-methyltransferase, EC 2.1.1.13, 2.1.1.14
   L-methionine zwitterion + (6S)-5,6,7,8-tetrahydrofolate <-> homocysteine zwitterion + 5-methyltetrahydrofolate(2-)  (intracellular)
   Genes: ECs4937 or ECs4759 or MetaCyc_GJFA_4941_MONOMER

8. 5-methyltetrahydrofolate:NAD+ oxidoreductase, EC 1.5.1.20
   H(+) + NADH(2-) + (6R)-5,10-methylenetetrahydrofolate <-> 5-methyltetrahydrofolate(2-) + NAD(+)  (intracellular)
   Genes: ECs4870 or MetaCyc_GJFA_4861_MONOMER

9. 5-methyltetrahydrofolate:ferredoxin oxidoreductase, EC 1.5.7.1
   2 H(+) + 2 reduced ferredoxin + (6R)-5,10-methylenetetrahydrofolate <-> 2 oxidized ferredoxin + 5-methyltetrahydrofolate(2-)  (intracellular)
   Genes: ECs4870

10. Trimethylsulfonium:tetrahydrofolate N-methyltransferase, EC 2.1.1.19
   H(+) + 5-methyltetrahydrofolate(2-) + dimethyl sulfide <-> trimethylsulfonium + (6S)-5,6,7,8-tetrahydrofolate  (intracellular)

11. 10-Formyltetrahydrofolate:5'-phosphoribosylglycinamide formyltransferase, EC 2.1.2.2
   H(+) + N(2)-formyl-N(1)-(5-phospho-D-ribosyl)glycinamide(2-) + (6S)-5,6,7,8-tetrahydrofolate <-> 10-formyltetrahydrofolate(2-) + N(1)-(5-phospho-D-ribosyl)glycinamide(1-)  (intracellular)
   Genes: ECs2559 or ECs3362 or ECs4929 or MetaCyc_GJFA_3324_MONOMER

12. 10-Formyltetrahydrofolate:5'-phosphoribosyl-5-amino-4-imidazolecarboxamide formyltransferase, EC 2.1.2.3
   10-formyltetrahydrofolate(2-) + 5-amino-1-(5-phospho-D-ribosyl)imidazole-4-carboxamide(2-) <-> 5-formamido-1-(5-phospho-D-ribosyl)imidazole-4-carboxamide(2-) + (6S)-5,6,7,8-tetrahydrofolate  (intracellular)
   Genes: ECs4929 or ECs2559 or ECs3362 or MetaCyc_GJFA_4929_MONOMER

13. 5,10-Methylenetetrahydrofolate:glycine hydroxymethyltransferase, EC 2.1.2.1
   (6R)-5,10-methylenetetrahydrofolate + H2O + glycine <-> L-serine + (6S)-5,6,7,8-tetrahydrofolate  (intracellular)
   Genes: ECs3417 or ECs3776 or MetaCyc_GJFA_953_MONOMER or MetaCyc_GJFA_3381_MONOMER

14. S-aminomethyldihydrolipoylprotein:(6S)-tetrahydrofolate aminomethyltransferase (ammonia-forming), EC 2.1.2.10
   NH4(+) + dihydrolipoylprotein + (6R)-5,10-methylenetetrahydrofolate <-> (6S)-5,6,7,8-tetrahydrofolate + S(8)-aminomethyldihydrolipoylprotein  (intracellular)
   Genes: ECs3776 or ECs3417

15. 10-Formyltetrahydrofolate amidohydrolase, EC 3.5.1.10
   H2O + 10-formyltetrahydrofolate(2-) <-> H(+) + formate + (6S)-5,6,7,8-tetrahydrofolate  (intracellular)
   Genes: ECs1734 or MetaCyc_GJFA_1718_MONOMER

16. Formate:tetrahydrofolate ligase (ADP-forming), EC 3.5.4.9, 6.3.4.3
   ATP + formate + (6S)-5,6,7,8-tetrahydrofolate <-> 10-formyltetrahydrofolate(2-) + ADP + phosphate  (intracellular)
   Genes: ECs2559 or ECs3362 or ECs4929

17. 5,10-Methenyltetrahydrofolate 5-hydrolase (decyclizing), EC 3.5.4.9, 6.3.4.3
   H2O + (6R)-5,10-methenyltetrahydrofolate <-> H(+) + 10-formyltetrahydrofolate(2-)  (intracellular)
   Genes: ECs0591 or MetaCyc_GJFA_581_MONOMER

18. 10-Formyltetrahydrofolate:L-methionyl-tRNA N-formyltransferase, EC 2.1.2.9
   (6S)-5,6,7,8-tetrahydrofolate + N-formylmethionyl-tRNA(fMet) <-> 10-formyltetrahydrofolate(2-) + Met-tRNA(Met)  (intracellular)
   Genes: ECs4153

19. R04326, EC 2.1.2.2
   H2O + N(1)-(5-phospho-D-ribosyl)glycinamide(1-) + (6R)-5,10-methenyltetrahydrofolate <-> 2 H(+) + N(2)-formyl-N(1)-(5-phospho-D-ribosyl)glycinamide(2-) + (6S)-5,6,7,8-tetrahydrofolate  (intracellular)
   Genes: ECs2559 or ECs3362

20. 5,6,7,8-tetrahydrofolate:NAD+ oxidoreductase, EC 1.5.1.3
   2 H(+) + 2 NADH(2-) + folate <-> (6S)-5,6,7,8-tetrahydrofolate + 2 NAD(+)  (intracellular)
   Genes: ECs0051

21. 5,10-methylenetetrahydrofolate:NAD+ oxidoreductase, EC 1.5.1.15, 1.5.1.5
   (6R)-5,10-methylenetetrahydrofolate + NAD(+) <-> NADH(2-) + (6R)-5,10-methenyltetrahydrofolate  (intracellular)
   Genes: ECs0591 or MetaCyc_GJFA_581_MONOMER

22. 5,10-methylenetetrahydrofolate:NADP+ oxidoreductase, EC 1.5.1.5
   (6R)-5,10-methylenetetrahydrofolate + NADP(+) <-> (6R)-5,10-methenyltetrahydrofolate + NADPH  (intracellular)
   Genes: ECs0591 or MetaCyc_GJFA_581_MONOMER

23. S-Aminomethyldihydrolipoylprotein:(6S)-tetrahydrofolate aminomethyltransferase (ammonia-forming), EC 2.1.2.10
   H2O + (6R)-5,10-methenyltetrahydrofolate <-> H(+) + 5-Formyltetrahydrofolate  (intracellular)
   Genes: ECs3776

24. 5,6,7,8-tetrahydrofolate:NADP+ oxidoreductase, EC 1.5.1.3
   2 H(+) + 2 NADPH + folate <-> 2 NADP(+) + (6S)-5,6,7,8-tetrahydrofolate  (intracellular)
   Genes: ECs0051

25. 5,10-Methylenetetrahydrofolate:D-alanine 2-hydroxymethyltransferase, EC 2.1.2.7
   D-alanine zwitterion + (6R)-5,10-methylenetetrahydrofolate + H2O <-> 2-methylserine zwitterion + (6S)-5,6,7,8-tetrahydrofolate  (intracellular)
   Genes: ECs3417 or ECs3776